One subsystem of Lactobacillus crispatus strain UMNLC11 (Tjmoutinho/Lactobacillus), a genome-scale metabolic model of Lactobacillus crispatus: 4 reactions and 5 genes.
The model file names no subsystems; reactions are grouped by the subsystem or pathway that their identifiers have in BiGG, VMH, KEGG or MetaCyc, so a group may be only a fragment of its pathway.

reaction | equation | compartment | EC | gene rule | PMID
beta-D-Galactosyl-1,4-beta-D-glucosylceramide galactohydrolase | H2O + LacCer <=> Galactose + Glucocerebroside | cytosol | 3.2.1.23 | 47770__SBML_DOTLSBML_DOT__peg_._1123 or 47770__SBML_DOTLSBML_DOT__peg_._1129 | -
beta-D-Galactosyl-1,4-beta-D-glucosylceramide galactohydrolase | H2O + LacCer <=> beta D-Galactose + Glucocerebroside | cytosol | 3.2.1.23 | 47770__SBML_DOTLSBML_DOT__peg_._1123 or 47770__SBML_DOTLSBML_DOT__peg_._1129 | -
Sphingomyelin cholinephosphohydrolase | H2O + Sphingomyelin <=> H+ + Ceramide + Phosphocholine | cytosol | 3.1.4.12 | 47770__SBML_DOTLSBML_DOT__peg_._473 | -
Acylneuraminyl hydrolase | Neu5Ac + Cerebroside <=> H2O + GM4 | cytosol | 3.2.1.18 | 47770__SBML_DOTLSBML_DOT__peg_._841 or 47770__SBML_DOTLSBML_DOT__peg_._970 | -

Genes: 47770__SBML_DOTLSBML_DOT__peg_._1123, 47770__SBML_DOTLSBML_DOT__peg_._1129, 47770__SBML_DOTLSBML_DOT__peg_._473, 47770__SBML_DOTLSBML_DOT__peg_._841, 47770__SBML_DOTLSBML_DOT__peg_._970

Subsystem: Sphingolipid metabolism